stearate biosynthesis I (animals and fungi) in an organism or community that the file does not name
Subsystem of agita_genomic (mishakula-group/Dechloromonas_agitata_GSM), a genome-scale metabolic model of an organism or community that the file does not name. It holds 27 reactions and 2 genes.

- ATP-c0 + CoA-c0 + Butyrate → PPi-c0 + H+-c0 + AMP-c0 + Butyryl-CoA-c0 in the cytosol. Butanoate:CoA ligase (AMP-forming) (EC 6.2.1.3), encoded by NZ_KI912532_1_2278586_2280244 or NZ_KI912532_1_615450_613840.
- ATP-c0 + CoA-c0 + Fatty acid (Iso-C16-c0 ⇌ PPi-c0 + H+-c0 + AMP-c0 + Iso-C16:1 CoA in the cytosol. fatty-acid--CoA ligase (Iso-C16:1) (EC 6.2.1.3), encoded by NZ_KI912532_1_2278586_2280244 or NZ_KI912532_1_615450_613840.
- ATP-c0 + CoA-c0 + Fatty acid (Anteiso-C17-c0 ⇌ PPi-c0 + H+-c0 + AMP-c0 + Anteiso-C17:1 CoA in the cytosol. fatty-acid--CoA ligase (anteiso-C17:1) (EC 6.2.1.3), encoded by NZ_KI912532_1_2278586_2280244 or NZ_KI912532_1_615450_613840.
- ATP-c0 + CoA-c0 + Fatty acid (Iso-C17-c0 ⇌ PPi-c0 + H+-c0 + AMP-c0 + Iso-C17:1 CoA in the cytosol. fatty-acid--CoA ligase (Iso-C17:1) (EC 6.2.1.3), encoded by NZ_KI912532_1_2278586_2280244 or NZ_KI912532_1_615450_613840.
- H2O-c0 + Palmitoyl-CoA-c0 → H+-c0 + CoA-c0 + Palmitate-c0 in the cytosol. Palmitoyl-CoA hydrolase (EC 3.1.2.2), no gene assigned.
- ATP-c0 + CoA-c0 + Palmitate-c0 → PPi-c0 + H+-c0 + AMP-c0 + Palmitoyl-CoA-c0 in the cytosol. Palmitate:CoA ligase (AMP-forming) (EC 6.2.1.3), encoded by NZ_KI912532_1_2278586_2280244 or NZ_KI912532_1_615450_613840.
- ATP-c0 + CoA-c0 + fa12 → PPi-c0 + AMP-c0 + fa12coa in the cytosol. FACOAL170(anteiso) (EC 6.2.1.3), encoded by NZ_KI912532_1_2278586_2280244 or NZ_KI912532_1_615450_613840.
- ATP-c0 + CoA-c0 + fa11 → PPi-c0 + AMP-c0 + fa11coa in the cytosol. FACOAL170(ISO) (EC 6.2.1.3), encoded by NZ_KI912532_1_2278586_2280244 or NZ_KI912532_1_615450_613840.
- ATP-c0 + CoA-c0 + Myristic acid → PPi-c0 + H+-c0 + AMP-c0 + Myristoyl-CoA-c0 in the cytosol. acyl-coenzyme A ligase (EC 6.2.1.3), encoded by NZ_KI912532_1_2278586_2280244 or NZ_KI912532_1_615450_613840.
- H2O-c0 + Myristoyl-CoA-c0 → H+-c0 + CoA-c0 + Myristic acid in the cytosol. myristoyl-CoA hydrolase (EC 3.1.2.2), no gene assigned.
- ATP-c0 [cytosol] + CoA-c0 [cytosol] + H+-e0 [extracellular] + Decanoate [extracellular] → PPi-c0 [cytosol] + 2 H+-c0 [cytosol] + AMP-c0 [cytosol] + Decanoyl-CoA-c0 [cytosol]. fatty-acid-CoA ligase (decanoate transport via vectoral Co-A coupling) (EC 6.2.1.3), encoded by NZ_KI912532_1_2278586_2280244 or NZ_KI912532_1_615450_613840.
- H2O-c0 + Decanoyl-CoA-c0 → H+-c0 + CoA-c0 + Decanoate in the cytosol. decanoyl-CoA hydrolase (EC 3.1.2.2), no gene assigned.
- ATP-c0 [cytosol] + CoA-c0 [cytosol] + H+-e0 [extracellular] + ddca [extracellular] → PPi-c0 [cytosol] + 2 H+-c0 [cytosol] + AMP-c0 [cytosol] + Lauroyl-CoA-c0 [cytosol]. fatty-acid-CoA ligase (dodecanoate transport via vectoral Co-A coupling) (EC 6.2.1.3), encoded by NZ_KI912532_1_2278586_2280244 or NZ_KI912532_1_615450_613840.
- H2O-c0 + Lauroyl-CoA-c0 → H+-c0 + CoA-c0 + ddca in the cytosol. lauroyl-CoA hydrolase (EC 3.1.2.2), no gene assigned.
- ATP-c0 [cytosol] + CoA-c0 [cytosol] + H+-e0 [extracellular] + Myristic acid [extracellular] → PPi-c0 [cytosol] + 2 H+-c0 [cytosol] + AMP-c0 [cytosol] + Myristoyl-CoA-c0 [cytosol]. fatty-acid-CoA ligase (tetradecanoate transport via vectoral Co-A coupling) (EC 6.2.1.3), encoded by NZ_KI912532_1_2278586_2280244 or NZ_KI912532_1_615450_613840.
- ATP-c0 [cytosol] + CoA-c0 [cytosol] + H+-e0 [extracellular] + tetradecenoate [extracellular] → PPi-c0 [cytosol] + H+-c0 [cytosol] + AMP-c0 [cytosol] + Tetradecenoyl-CoA [cytosol]. fatty-acid-CoA ligase (tetradecenoate transport via vectoral Co-A coupling) (EC 6.2.1.3), encoded by NZ_KI912532_1_2278586_2280244 or NZ_KI912532_1_615450_613840.
- ATP-c0 [cytosol] + CoA-c0 [cytosol] + H+-e0 [extracellular] + Palmitate-e0 [extracellular] → PPi-c0 [cytosol] + 2 H+-c0 [cytosol] + AMP-c0 [cytosol] + Palmitoyl-CoA-c0 [cytosol]. fatty-acid-CoA ligase (hexadecanoate transport via vectoral Co-A coupling) (EC 6.2.1.3), encoded by NZ_KI912532_1_2278586_2280244 or NZ_KI912532_1_615450_613840.
- ATP-c0 [cytosol] + CoA-c0 [cytosol] + H+-e0 [extracellular] + hexadecenoate [extracellular] → PPi-c0 [cytosol] + H+-c0 [cytosol] + AMP-c0 [cytosol] + Hexadecenoyl-CoA [cytosol]. fatty-acid-CoA ligase (hexadecenoate transport via vectoral Co-A coupling) (EC 6.2.1.3), encoded by NZ_KI912532_1_2278586_2280244 or NZ_KI912532_1_615450_613840.
- ATP-c0 [cytosol] + CoA-c0 [cytosol] + H+-e0 [extracellular] + ocdca-e0 [extracellular] → PPi-c0 [cytosol] + 2 H+-c0 [cytosol] + AMP-c0 [cytosol] + strcoa-c0 [cytosol]. fatty-acid-CoA ligase (octadecanoate transport via vectoral Co-A coupling) (EC 6.2.1.3), encoded by NZ_KI912532_1_2278586_2280244 or NZ_KI912532_1_615450_613840.
- H2O-c0 + strcoa-c0 → H+-c0 + CoA-c0 + ocdca-c0 in the cytosol. Stearoyl-CoA hydrolase (EC 3.1.2.2), no gene assigned.
- ATP-c0 [cytosol] + CoA-c0 [cytosol] + H+-e0 [extracellular] + octadecenoate [extracellular] → PPi-c0 [cytosol] + H+-c0 [cytosol] + AMP-c0 [cytosol] + Octadecenoyl-CoA [cytosol]. fatty-acid-CoA ligase (octadecenoate transport via vectoral Co-A coupling) (EC 6.2.1.3), encoded by NZ_KI912532_1_2278586_2280244 or NZ_KI912532_1_615450_613840.
- ATP-c0 [cytosol] + CoA-c0 [cytosol] + H+-e0 [extracellular] + Hexanoate-e0 [extracellular] → PPi-c0 [cytosol] + 2 H+-c0 [cytosol] + AMP-c0 [cytosol] + Hexanoyl-CoA [cytosol]. fatty-acid-CoA ligase (hexanoate transport via vectoral Co-A coupling) (EC 6.2.1.3), encoded by NZ_KI912532_1_2278586_2280244 or NZ_KI912532_1_615450_613840.
- ATP-c0 [cytosol] + CoA-c0 [cytosol] + H+-e0 [extracellular] + octanoate-e0 [extracellular] → PPi-c0 [cytosol] + 2 H+-c0 [cytosol] + AMP-c0 [cytosol] + Octanoyl-CoA-c0 [cytosol]. fatty-acid-CoA ligase (octanoate transport via vectoral Co-A coupling) (EC 6.2.1.3), encoded by NZ_KI912532_1_2278586_2280244 or NZ_KI912532_1_615450_613840.
- ATP-c0 + CoA-c0 + octanoate-c0 → PPi-c0 + H+-c0 + AMP-c0 + Octanoyl-CoA-c0 in the cytosol. octanoyl-CoA ligase (EC 6.2.1.3), encoded by NZ_KI912532_1_2278586_2280244 or NZ_KI912532_1_615450_613840.
- ATP-c0 + CoA-c0 + ocdca-c0 → PPi-c0 + H+-c0 + AMP-c0 + strcoa-c0 in the cytosol. acyl-coenzyme A ligase (EC 6.2.1.3), encoded by NZ_KI912532_1_2278586_2280244 or NZ_KI912532_1_615450_613840.
- ATP-c0 + CoA-c0 + ddca → PPi-c0 + H+-c0 + AMP-c0 + Lauroyl-CoA-c0 in the cytosol. acyl-coenzyme A ligase (EC 6.2.1.3), encoded by NZ_KI912532_1_2278586_2280244 or NZ_KI912532_1_615450_613840.
- ATP-c0 + CoA-c0 + Decanoate → PPi-c0 + H+-c0 + AMP-c0 + Decanoyl-CoA-c0 in the cytosol. fatty-acid--CoA ligase (decanoate), peroxisomal (EC 6.2.1.3), encoded by NZ_KI912532_1_2278586_2280244 or NZ_KI912532_1_615450_613840.